Galactose metabolism in Staphylococcus haemolyticus JCSC1435
Subsystem of EMBL GEMs Staphylococcus haemolyticus JCSC1435, a genome-scale metabolic model of Staphylococcus haemolyticus JCSC1435. It holds 4 reactions and 4 genes.
The model file names no subsystems; reactions are grouped by the subsystem or pathway that their identifiers have in BiGG, VMH, KEGG or MetaCyc, so a group may be only a fragment of its pathway.

1. 6-phospho-beta-galactosidase (6PGALSZ)
   H2O + Lactose-6-phosphate -> D-Glucose + D-Galactose 6-phosphate  (cytosol)
   Genes: WP_011275160.1

2. Galactose-6-phosphate isomerase (GAL6PI)
   D-Galactose 6-phosphate <-> D-Tagatose 6-phosphate  (cytosol)
   Genes: WP_011275155.1 and WP_011275156.1

3. Beta-glucuronidase (tryptophanyl) (GLCAASE3)
   H2O + Tryptophanyl-beta-D-glucuronide -> D-Glucuronate + H+ + L-Tryptophan  (cytosol)
   Genes: WP_011276884.1

4. Glucuronosyltransferase (tryptophanyl) (GLCURT)
   L-Tryptophan + UDP-D-glucuronate <-> UDP + Tryptophanyl-beta-D-glucuronide  (cytosol)

Genes: WP_011275160.1, WP_011275155.1, WP_011275156.1, WP_011276884.1